KBase model GCF_000347595.1: Lipopolysaccharide biosynthesis
Organism: Bibersteinia trehalosi USDA-ARS-USMARC-192
18 reactions and 14 genes.
The model file names no subsystems; reactions are grouped by the subsystem or pathway that their identifiers have in BiGG, VMH, KEGG or MetaCyc, so a group may be only a fragment of its pathway.

1. phosphoenolpyruvate:D-arabinose-5-phosphate C-(1-carboxyvinyl)transferase (phosphate-hydrolysing, 2-carboxy-2-oxoethyl-forming) (rxn02331_c0), EC 2.5.1.55, 4.1.2.16
   H2O + Phosphoenolpyruvate + D-Arabinose5-phosphate => Phosphate + 3-Deoxy-D-manno-octulosonate8-phosphate  (cytosol)
   Genes: WQG_RS08120

2. 3-Deoxy-D-manno-octulosonate-8-phosphate 8-phosphohydrolase (rxn02404_c0), EC 3.1.3.45
   H2O + 3-Deoxy-D-manno-octulosonate8-phosphate => Phosphate + KDO  (cytosol)
   Genes: WQG_RS02925

3. CTP:3-deoxy-D-manno-octulosonate cytidylyltransferase (rxn02405_c0), EC 2.7.7.38
   CTP + KDO => PPi + H+ + CMP-KDO  (cytosol)
   Genes: WQG_RS03440

4. CMP-3-deoxy-D-manno-oct-2-ulosonate:(KDO)-lipid IVA 3-deoxy-D-manno-oct-2-ulosonate transferase (rxn03439_c0), EC 2.4.99.13
   CMP-KDO + KDO-lipid IV(A) <=> CMP + H+ + kdo2-lipid iva  (cytosol)
   Genes: WQG_RS07965

5. Endotoxin Synthesis (lauroyl transferase) (rxn06865_c0), EC 2.3.1.-, 2.3.1.241
   kdo2-lipid iva + Dodecanoyl-ACP => Lauroyl-KDO2-lipid IV(A) + ACP  (cytosol)
   Genes: WQG_RS03360 and WQG_RS04500

6. Endotoxin Synthesis (myristoyl transferase) (rxn06848_c0), EC 2.3.1.-
   Lauroyl-KDO2-lipid IV(A) + Myristoyl-ACP => kdo2-lipid a + ACP  (cytosol)

7. CMP-3-deoxy-D-manno-oct-2-ulosonate:lipid IVA 3-deoxy-D-manno-oct-2-ulosonate transferase (rxn03182_c0), EC 2.4.99.12
   CMP-KDO + Lipid IV(A) <=> CMP + H+ + KDO-lipid IV(A)  (cytosol)
   Genes: WQG_RS07965

8. (R)-3-Hydroxytetradecanoly-[acyl-carrier-protein]:UDP-N-acetyl-glucosamine 3-O-(3-hydroxytetradecanoyl)transferase (rxn06729_c0), EC 2.3.1.129
   UDP-N-acetylglucosamine + H+ + HMA => UDP-3-O-(beta-hydroxymyristoyl)-N-acetylglucosamine + ACP  (cytosol)
   Genes: WQG_RS07255

9. UDP-3-O-[(3R)-3-hydroxymyristoyl]-N-acetylglucosamine amidohydrolase (rxn03146_c0), EC 3.5.1.108
   H2O + UDP-3-O-(beta-hydroxymyristoyl)-N-acetylglucosamine <=> Acetate + UDP-3-O-(beta-hydroxymyristoyl)-D-glucosamine  (cytosol)
   Genes: WQG_RS02835

10. (3R)-3-hydroxymyristoyl-[acyl-carrier protein]:UDP-3-O-[(3R)-3-hydroxymyristoyl]-alpha-D-glucosamine N-acetyltransferase (rxn06723_c0), EC 2.3.1.191
   UDP-3-O-(beta-hydroxymyristoyl)-D-glucosamine + HMA => UDP-2,3-bis(3-hydroxytetradecanoyl)glucosamine + ACP  (cytosol)
   Genes: WQG_RS07265

11. UDP-2,3-bis(3-hydroxytetradecanoyl)glucosamine:2,3-bis-(3-hydroxytetradecanoyl)-alpha-D-glucosaminyl-1-phosphate 2,3-bis(3-hydroxytetradecanoyl)-glucosaminyltransferase (rxn03159_c0), EC 2.4.1.182
   UDP-2,3-bis(3-hydroxytetradecanoyl)glucosamine + Lipid X <=> UDP + Lipid A disaccharide  (cytosol)
   Genes: WQG_RS09660

12. ATP:2,3,2',3'-tetrakis(3-hydroxytetradecanoyl)-D-glucosaminyl-beta-D-1,6-glucosaminyl-alpha-phosphate 4-O'-phosphotransferase (rxn03181_c0), EC 2.7.1.130
   ATP + Lipid A disaccharide <=> ADP + H+ + Lipid IV(A)  (cytosol)
   Genes: WQG_RS09100

13. UDP-2,3-bis[(3R)-3-hydroxymyristoyl]-alpha-D-glucosamine 2,3-bis[(3R)-3-hydroxymyristoyl]-beta-D-glucosaminyl 1-phosphate phosphohydrolase (rxn03130_c0), EC 3.6.1.54
   H2O + UDP-2,3-bis(3-hydroxytetradecanoyl)glucosamine => 2 H+ + UMP + Lipid X  (cytosol)
   Genes: WQG_RS00880

14. D-glycero-beta-D-manno-heptose-7-phosphate aldose-ketose-isomerase (rxn03917_c0), EC 5.3.1.28
   Sedoheptulose7-phosphate => D-Glycero-D-manno-heptose7-phosphate  (cytosol)

15. ATP:D-glycero-beta-D-manno-heptose 7-phosphate 1-phosphotransferase (rxn03918_c0), EC 2.7.1.167
   ATP + D-Glycero-D-manno-heptose7-phosphate => ADP + H+ + D-Glycero-D-manno-heptose1-7-bisphosphate  (cytosol)

16. D-glycero-beta-D-manno-heptose 1,7-bisphosphate 7-phosphohydrolase (rxn03919_c0), EC 3.1.3.82
   H2O + D-Glycero-D-manno-heptose1-7-bisphosphate => Phosphate + D-Glycero-D-manno-heptose1-phosphate  (cytosol)
   Genes: WQG_RS06600

17. ATP:D-glycero-beta-D-manno-heptose 1-phosphate adenylyltransferase (rxn03916_c0), EC 2.7.7.70
   ATP + D-Glycero-D-manno-heptose1-phosphate => PPi + ADP-D-glycero-D-manno-heptose  (cytosol)

18. ADP-D-glycero-D-manno-heptose 6-epimerase (rxn03511_c0), EC 5.1.3.20
   ADP-D-glycero-D-manno-heptose <=> ADP-L-glycero-D-manno-heptose  (cytosol)
   Genes: WQG_RS00775

Genes: WQG_RS09100, WQG_RS08120, WQG_RS02925, WQG_RS06600, WQG_RS09660, WQG_RS07265, WQG_RS02835, WQG_RS03440, WQG_RS03360, WQG_RS04500, WQG_RS07965, WQG_RS07255, WQG_RS00880, WQG_RS00775